One subsystem of halo_keggmodel_30 (Halo-GEM), a genome-scale metabolic model of an organism that the file does not name: 5 reactions and 4 genes.

reaction | equation | compartment | EC | gene rule | PMID
rxn07649 | H2O + Phosphatidylcholine <=> 1-Acyl-sn-glycero-3-phosphocholine + (9Z,12Z,15Z)-Octadecatrienoic acid | system | 3.1.1.4 | g3182 | -
rxn07650 | H2O + Phosphatidylcholine <=> 2-Acyl-sn-glycero-3-phosphocholine + (9Z,12Z,15Z)-Octadecatrienoic acid | system | 3.1.1.32 | g3182 | -
rxn07681 | Acetyl-CoA + OPC6-CoA <=> CoA + 3-Oxo-OPC8-CoA | system | 2.3.1.16 | g3298 or g3308 or g2206 | -
rxn07685 | Acetyl-CoA + OPC4-CoA <=> CoA + 3-Oxo-OPC6-CoA | system | 2.3.1.16 | g3298 or g3308 or g2206 | -
rxn07689 | Acetyl-CoA + (+)-7-Isojasmonic acid CoA <=> CoA + 3-Oxo-OPC4-CoA | system | 2.3.1.16 | g3298 or g3308 or g2206 | -

Genes: g3182, g3298, g3308, g2206

Subsystem: alpha-Linolenic acid metabolism